A KEGG organism pathway
Organism: Staphylococcus simulans (Prokaryotes > Bacteria > Bacilli > Staphylococcus) (part 3 of 6)
Genes are placed on KEGG's reference pathway by orthology. The organism may not use every step.

[Reaction sequence 39]
Step 3: Dihydrolipoylprotein <=> Enzyme N6-(dihydrolipoyl)lysine. Dihydrolipoylprotein + Lipoyl-carrier protein E2 <=> Glycine cleavage system H + Enzyme N6-(dihydrolipoyl)lysine (R12432, EC 2.3.1.204). Catalysed by lipoyl-[GcvH]:protein N-lipoyltransferase: AL483_08610.

[Reaction sequence 40]
Step 1: L-Serine <=> O-Acetyl-L-serine. L-Serine + Acetyl-CoA <=> O-Acetyl-L-serine + CoA (R00586, EC 2.3.1.30). Catalysed by serine O-acetyltransferase: cysE (AL483_08920).
Step 2: O-Acetyl-L-serine + Hydrogen sulfide <=> L-Cysteine. O-Acetyl-L-serine + Hydrogen sulfide <=> L-Cysteine + Acetate (R00897, EC 2.5.1.47). Catalysed by cysteine synthase: cysK (AL483_09105).

[Reaction sequence 41]
Step 1: Acetyl-CoA <=> Acetyl phosphate. Acetyl-CoA + Orthophosphate <=> CoA + Acetyl phosphate (R00230, EC 2.3.1.8). Catalysed by phosphate acetyltransferase: pta (AL483_08615).
Step 2: Acetyl phosphate <=> Acetate. ATP + Acetate <=> ADP + Acetyl phosphate (R00315, EC 2.7.2.1). Catalysed by acetate kinase: AL483_03365.

[Reaction sequence 42 (genes listed for only part of it)]
Step 1: GTP <=> Formamidopyrimidine nucleoside triphosphate. Reaction R00428 (AL483_08700), as in step 1 of reaction sequence 11.
Step 2: Formamidopyrimidine nucleoside triphosphate <=> 2,5-Diaminopyrimidine nucleoside triphosphate. Reaction R05046 (AL483_08700), as in step 2 of reaction sequence 11.
Step 3: 2,5-Diaminopyrimidine nucleoside triphosphate <=> 2,5-Diamino-6-(5'-triphosphoryl-3',4'-trihydroxy-2'-oxopentyl)-amino-4-oxopyrimidine. Reaction R05048 (AL483_08700), as in step 3 of reaction sequence 11.
Step 4: 2,5-Diamino-6-(5'-triphosphoryl-3',4'-trihydroxy-2'-oxopentyl)-amino-4-oxopyrimidine <=> 7,8-Dihydroneopterin 3'-triphosphate. Reaction R04639 (AL483_08700), as in step 4 of reaction sequence 11.
Step 5: 7,8-Dihydroneopterin 3'-triphosphate <=> Dihydroneopterin phosphate. Reaction R04638. No gene is listed for this step.
Step 6: Dihydroneopterin phosphate <=> 7,8-Dihydroneopterin. Reaction R04621. No gene is listed for this step.
Step 7: 7,8-Dihydroneopterin <=> 6-(Hydroxymethyl)-7,8-dihydropterin. 7,8-Dihydroneopterin <=> Glycolaldehyde + 6-(Hydroxymethyl)-7,8-dihydropterin (R03504, EC 4.1.2.25). Catalysed by 7,8-dihydroneopterin aldolase/epimerase/oxygenase: folB (AL483_09095).
Step 8: 6-(Hydroxymethyl)-7,8-dihydropterin <=> 6-Hydroxymethyl-7,8-dihydropterin diphosphate. ATP + 6-(Hydroxymethyl)-7,8-dihydropterin <=> AMP + 6-Hydroxymethyl-7,8-dihydropterin diphosphate (R03503, EC 2.7.6.3). Catalysed by 2-amino-4-hydroxy-6-hydroxymethyldihydropteridine diphosphokinase: folK (AL483_09090).
Step 9: From the product of step 7: 6-(Hydroxymethyl)-7,8-dihydropterin <=> Dihydropteroate. 6-(Hydroxymethyl)-7,8-dihydropterin + 4-Aminobenzoate <=> Dihydropteroate + H2O (R03066, EC 2.5.1.15). Catalysed by dihydropteroate synthase: folP (AL483_09100).
Step 10: From the product of step 8: 6-Hydroxymethyl-7,8-dihydropterin diphosphate <=> Dihydropteroate. 6-Hydroxymethyl-7,8-dihydropterin diphosphate + 4-Aminobenzoate <=> Diphosphate + Dihydropteroate (R03067, EC 2.5.1.15). Catalysed by dihydropteroate synthase: folP.
Step 11: Dihydropteroate <=> Dihydrofolate. ATP + Dihydropteroate + L-Glutamate <=> ADP + Orthophosphate + Dihydrofolate (R02237, EC 6.3.2.12, 6.3.2.17). Catalysed by dihydrofolate synthase / folylpolyglutamate synthase: AL483_03610.
Step 12: Dihydrofolate <=> Tetrahydrofolate. Tetrahydrofolate + NAD+ <=> Dihydrofolate + NADH + H+ (R00936, EC 1.5.1.3). Catalysed by dihydrofolate reductase: AL483_04585. Alternatively: Tetrahydrofolate + NADP+ <=> Dihydrofolate + NADPH + H+ (R00939, EC 1.5.1.3). Catalysed by dihydrofolate reductase: AL483_04585.

[Reaction sequence 43 (genes listed for only part of it)]
Step 1: Acetyl-CoA <=> Pyruvate. Reaction R01196 (AL483_05285, AL483_05280), as in the alternative to steps 1-3 of reaction sequence 36.
Step 2: Pyruvate <=> Phosphoenolpyruvate. ATP + Pyruvate + Orthophosphate <=> AMP + Phosphoenolpyruvate + Diphosphate (R00206, EC 2.7.9.1). Catalysed by pyruvate, orthophosphate dikinase: AL483_01365.
Step 3: Phosphoenolpyruvate <=> Oxaloacetate. Reaction R00345. No gene is listed for this step.
- Alternative to steps 2-3: Pyruvate <=> Oxaloacetate. ATP + Pyruvate + HCO3- <=> ADP + Orthophosphate + Oxaloacetate (R00344, EC 6.4.1.1). Catalysed by pyruvate carboxylase: AL483_06255.
Step 4: Oxaloacetate <=> (S)-Malate. Reaction R00342 (mdh), as in step 10 of reaction sequence 2.
Step 5: (S)-Malate <=> Fumarate. Reaction R01082 (fumC), as in step 9 of reaction sequence 2.
Step 6: Fumarate <=> Succinate. Reaction R02164 (AL483_06125, AL483_06120, AL483_06130), as in step 8 of reaction sequence 2.
Step 7: Succinate <=> Succinyl-CoA. Reaction R00405 (AL483_05540, AL483_05545), as in step 7 of reaction sequence 2.
Step 8: Succinyl-CoA <=> 2-Oxoglutarate. Reaction R01197 (AL483_05285, AL483_05280), as in the alternative to steps 4-5 of reaction sequence 2.
Step 9: 2-Oxoglutarate <=> Isocitrate. Reaction R00267 (AL483_03450), as in step 3 of reaction sequence 2.
Step 10: Isocitrate <=> cis-Aconitate. Reaction R01900 (acnA), as in step 2 of reaction sequence 2.
Step 11: cis-Aconitate <=> Citrate. Reaction R01325 (acnA), as in step 2 of reaction sequence 2.
Step 12: Citrate <=> (3S)-Citryl-CoA. Reaction R01322. No gene is listed for this step.
Step 13: (3S)-Citryl-CoA <=> Oxaloacetate + Acetyl-CoA. Reaction R00354. No gene is listed for this step.

[Reaction sequence 44 (genes listed for only part of it)]
Step 1: L-Aspartate <=> 4-Phospho-L-aspartate. Reaction R00480 (AL483_04755, AL483_05105), as in step 1 of reaction sequence 14.
Step 2: 4-Phospho-L-aspartate <=> L-Aspartate 4-semialdehyde. Reaction R02291 (AL483_04750), as in step 2 of reaction sequence 14.
Step 3: L-Aspartate 4-semialdehyde <=> L-Homoserine. Reaction R01773 (AL483_05100), as in step 3 of reaction sequence 14. Alternatively: Reaction R01775 (AL483_05100), as in step 3 of reaction sequence 14.
Step 4: L-Homoserine <=> O-Succinyl-L-homoserine. Succinyl-CoA + L-Homoserine <=> CoA + O-Succinyl-L-homoserine (R01777, EC 2.3.1.46). Catalysed by homoserine O-succinyltransferase/O-acetyltransferase: AL483_04910.
Step 5: O-Succinyl-L-homoserine <=> L-Cystathionine. Reaction R03260. No gene is listed for this step.
Step 6: From the product of step 3: L-Homoserine <=> O-Phospho-L-homoserine. Reaction R01771 (AL483_05090), as in step 4 of reaction sequence 14.
Step 7: O-Phospho-L-homoserine <=> L-Cystathionine. Reaction R13363. No gene is listed for this step.
Step 8: L-Cystathionine <=> L-Homocysteine. L-Cystathionine + H2O <=> L-Homocysteine + Ammonia + Pyruvate (R01286, EC 4.4.1.13). Catalysed by cysteine-S-conjugate beta-lyase: AL483_09795.
Step 9: L-Homocysteine <=> L-Methionine. 5-Methyltetrahydrofolate + L-Homocysteine <=> Tetrahydrofolate + L-Methionine (R00946, EC 2.1.1.13). Catalysed by methionine synthase / methylenetetrahydrofolate reductase (NADH): AL483_09800. Alternatively: 5-Methyltetrahydropteroyltri-L-glutamate + L-Homocysteine <=> Tetrahydropteroyltri-L-glutamate + L-Methionine (R04405, EC 2.1.1.14). Catalysed by 5-methyltetrahydropteroyltriglutamate--homocysteine methyltransferase: metE (AL483_09805).

[Reaction sequence 45 (genes listed for only part of it)]
Step 1: L-Glutamate <=> L-Glutamyl-tRNA(Glu). tRNA(Glu) + L-Glutamate + ATP <=> L-Glutamyl-tRNA(Glu) + Diphosphate + AMP (R05578, EC 6.1.1.24). Catalysed by nondiscriminating glutamyl-tRNA synthetase: AL483_08925.
Step 2: L-Glutamyl-tRNA(Glu) <=> (S)-4-Amino-5-oxopentanoate. Reaction R04109 (AL483_03550), as in step 1 of reaction sequence 9.
Step 3: (S)-4-Amino-5-oxopentanoate <=> 5-Aminolevulinate. Reaction R02272 (AL483_02595, hemL), as in step 2 of reaction sequence 9.
Step 4: 5-Aminolevulinate <=> Porphobilinogen. Reaction R00036 (AL483_03570), as in step 3 of reaction sequence 9.
Step 5: Porphobilinogen <=> Hydroxymethylbilane. Reaction R00084 (AL483_03560), as in step 4 of reaction sequence 9.
Step 6: Hydroxymethylbilane <=> Uroporphyrinogen III. Reaction R03165 (AL483_03565), as in step 5 of reaction sequence 9.
Step 7: Uroporphyrinogen III <=> Coproporphyrinogen III. Reaction R03197 (AL483_02890), as in step 6 of reaction sequence 9.
Step 8: Coproporphyrinogen III <=> Protoporphyrinogen IX. Reaction R03220 or R06895. No gene is listed for this step.
Step 9: Protoporphyrinogen IX <=> Protoporphyrin. Protoporphyrinogen IX + 3 Oxygen <=> Protoporphyrin + 3 Hydrogen peroxide (R03222, EC 1.3.3.4). Catalysed by protoporphyrinogen/coproporphyrinogen III oxidase: AL483_02900.
Step 10: Protoporphyrin <=> Heme. Protoporphyrin + Fe2+ <=> Heme + 2 H+ (R00310, EC 4.98.1.1). Catalysed by protoporphyrin/coproporphyrin ferrochelatase: hemH.

[Reaction sequence 46 (genes listed for only part of it)]
Step 1: 5-Phospho-alpha-D-ribose 1-diphosphate <=> 1-(5-Phospho-D-ribosyl)-ATP. 1-(5-Phospho-D-ribosyl)-ATP + Diphosphate <=> ATP + 5-Phospho-alpha-D-ribose 1-diphosphate (R01071, EC 2.4.2.17). Catalysed by ATP phosphoribosyltransferase: AL483_06815.
Step 2: 1-(5-Phospho-D-ribosyl)-ATP <=> Phosphoribosyl-AMP. 1-(5-Phospho-D-ribosyl)-ATP + H2O <=> Phosphoribosyl-AMP + Diphosphate (R04035, EC 3.6.1.31). Catalysed by phosphoribosyl-AMP cyclohydrolase / phosphoribosyl-ATP pyrophosphohydrolase: AL483_06850.
Step 3: Phosphoribosyl-AMP <=> 5-(5-Phospho-D-ribosylaminoformimino)-1-(5-phosphoribosyl)-imidazole-4-carboxamide. Phosphoribosyl-AMP + H2O <=> 5-(5-Phospho-D-ribosylaminoformimino)-1-(5-phosphoribosyl)-imidazole-4-carboxamide (R04037, EC 3.5.4.19). Catalysed by phosphoribosyl-AMP cyclohydrolase / phosphoribosyl-ATP pyrophosphohydrolase: AL483_06850.
Step 4: 5-(5-Phospho-D-ribosylaminoformimino)-1-(5-phosphoribosyl)-imidazole-4-carboxamide <=> N-(5'-Phospho-D-1'-ribulosylformimino)-5-amino-1-(5''-phospho-D-ribosyl)-4-imidazolecarboxamide (R04640, EC 5.3.1.16). Catalysed by phosphoribosylformimino-5-aminoimidazole carboxamide ribotide isomerase: AL483_06840.
Step 5: N-(5'-Phospho-D-1'-ribulosylformimino)-5-amino-1-(5''-phospho-D-ribosyl)-4-imidazolecarboxamide <=> D-erythro-1-(Imidazol-4-yl)glycerol 3-phosphate. N-(5'-Phospho-D-1'-ribulosylformimino)-5-amino-1-(5''-phospho-D-ribosyl)-4-imidazolecarboxamide + L-Glutamine <=> D-erythro-1-(Imidazol-4-yl)glycerol 3-phosphate + 1-(5'-Phosphoribosyl)-5-amino-4-imidazolecarboxamide + L-Glutamate (R04558, EC 4.3.2.10). Catalysed by imidazole glycerol-phosphate synthase subunit HisF: AL483_06845; imidazole glycerol-phosphate synthase subunit HisH: hisH (AL483_06835).
Step 6: D-erythro-1-(Imidazol-4-yl)glycerol 3-phosphate <=> 3-(Imidazol-4-yl)-2-oxopropyl phosphate. Reaction R03457. No gene is listed for this step.
Step 7: 3-(Imidazol-4-yl)-2-oxopropyl phosphate <=> L-Histidinol phosphate. L-Histidinol phosphate + 2-Oxoglutarate <=> 3-(Imidazol-4-yl)-2-oxopropyl phosphate + L-Glutamate (R03243, EC 2.6.1.9). Catalysed by histidinol-phosphate aminotransferase: AL483_06825, hisC (AL483_07975).
Step 8: L-Histidinol phosphate <=> L-Histidinol. Reaction R03013. No gene is listed for this step.
Step 9: L-Histidinol <=> L-Histidinal. L-Histidinol + NAD+ <=> L-Histidinal + NADH + H+ (R03012, EC 1.1.1.23). Catalysed by histidinol dehydrogenase: AL483_06820.
Step 10: L-Histidinal <=> L-Histidine. L-Histidinal + H2O + NAD+ <=> L-Histidine + NADH + H+ (R01163, EC 1.1.1.23). Catalysed by histidinol dehydrogenase: AL483_06820.

[Reaction sequence 47 (genes listed for only part of it)]
Step 1: L-Aspartate <=> 4-Phospho-L-aspartate. Reaction R00480 (AL483_04755, AL483_05105), as in step 1 of reaction sequence 14.
Step 2: 4-Phospho-L-aspartate <=> L-Aspartate 4-semialdehyde. Reaction R02291 (AL483_04750), as in step 2 of reaction sequence 14.
Step 3: L-Aspartate 4-semialdehyde <=> (2S,4S)-4-Hydroxy-2,3,4,5-tetrahydrodipicolinate. L-Aspartate 4-semialdehyde + Pyruvate <=> (2S,4S)-4-Hydroxy-2,3,4,5-tetrahydrodipicolinate + H2O (R10147, EC 4.3.3.7). Catalysed by 4-hydroxy-tetrahydrodipicolinate synthase: AL483_04745.
Step 4: (2S,4S)-4-Hydroxy-2,3,4,5-tetrahydrodipicolinate <=> 2,3,4,5-Tetrahydrodipicolinate. 2,3,4,5-Tetrahydrodipicolinate + NAD+ + H2O <=> (2S,4S)-4-Hydroxy-2,3,4,5-tetrahydrodipicolinate + NADH + H+ (R04198, EC 1.17.1.8). Catalysed by 4-hydroxy-tetrahydrodipicolinate reductase: AL483_04740. Alternatively: 2,3,4,5-Tetrahydrodipicolinate + NADP+ + H2O <=> (2S,4S)-4-Hydroxy-2,3,4,5-tetrahydrodipicolinate + NADPH + H+ (R04199, EC 1.17.1.8). Catalysed by 4-hydroxy-tetrahydrodipicolinate reductase: AL483_04740.
Step 5: 2,3,4,5-Tetrahydrodipicolinate <=> N-Acetyl-L-2-amino-6-oxopimelate. 2,3,4,5-Tetrahydrodipicolinate + Acetyl-CoA + H2O <=> N-Acetyl-L-2-amino-6-oxopimelate + CoA (R04364, EC 2.3.1.89). Catalysed by tetrahydrodipicolinate N-acetyltransferase: dapD (AL483_04735).
Step 6: N-Acetyl-L-2-amino-6-oxopimelate <=> N6-Acetyl-LL-2,6-diaminoheptanedioate. N6-Acetyl-LL-2,6-diaminoheptanedioate + 2-Oxoglutarate <=> N-Acetyl-L-2-amino-6-oxopimelate + L-Glutamate (R04467, EC 2.6.1.-). Catalysed by aminotransferase: AL483_06665.
Step 7: N6-Acetyl-LL-2,6-diaminoheptanedioate <=> LL-2,6-Diaminoheptanedioate. Reaction R02733. No gene is listed for this step.
Step 8: LL-2,6-Diaminoheptanedioate <=> meso-2,6-Diaminoheptanedioate. Reaction R02735. No gene is listed for this step.
Step 9: meso-2,6-Diaminoheptanedioate <=> L-Lysine. meso-2,6-Diaminoheptanedioate <=> L-Lysine + CO2 (R00451, EC 4.1.1.20). Catalysed by diaminopimelate decarboxylase: lysA (AL483_04720).

[Reaction sequence 48 (genes listed for only part of it)]
Step 1: Malonyl-[acyl-carrier protein] <=> Malonyl-[acp] methyl ester. Reaction R09543. No gene is listed for this step.
Step 2: Malonyl-[acp] methyl ester <=> 3-Ketoglutaryl-[acp] methyl ester. Malonyl-[acp] methyl ester + Malonyl-[acyl-carrier protein] <=> 3-Ketoglutaryl-[acp] methyl ester + CO2 + Acyl-carrier protein (R10115, EC 2.3.1.179). Catalysed by 3-oxoacyl-[acyl-carrier-protein] synthase II: fabF.
Step 3: 3-Ketoglutaryl-[acp] methyl ester <=> 3-Hydroxyglutaryl-[acp] methyl ester. 3-Ketoglutaryl-[acp] methyl ester + NADPH + H+ <=> 3-Hydroxyglutaryl-[acp] methyl ester + NADP+ (R10116, EC 1.1.1.100). Catalysed by 3-oxoacyl-[acyl-carrier protein] reductase: AL483_05340, AL483_05645, AL483_11030.
Step 4: 3-Hydroxyglutaryl-[acp] methyl ester <=> Enoylglutaryl-[acp] methyl ester. 3-Hydroxyglutaryl-[acp] methyl ester <=> Enoylglutaryl-[acp] methyl ester + H2O (R10117, EC 4.2.1.59). Catalysed by 3-hydroxyacyl-[acyl-carrier-protein] dehydratase: fabZ.
Step 5: Enoylglutaryl-[acp] methyl ester <=> Glutaryl-[acp] methyl ester. Enoylglutaryl-[acp] methyl ester + NADPH + H+ <=> Glutaryl-[acp] methyl ester + NADP+ (R10118, EC 1.3.1.10). Catalysed by enoyl-[acyl-carrier protein] reductase I: fabI.
Step 6: Glutaryl-[acp] methyl ester <=> 3-Ketopimeloyl-[acp] methyl ester. Glutaryl-[acp] methyl ester + Malonyl-[acyl-carrier protein] <=> 3-Ketopimeloyl-[acp] methyl ester + CO2 + Acyl-carrier protein (R10119, EC 2.3.1.179). Catalysed by 3-oxoacyl-[acyl-carrier-protein] synthase II: fabF.
Step 7: 3-Ketopimeloyl-[acp] methyl ester <=> 3-Hydroxypimeloyl-[acp] methyl ester. 3-Ketopimeloyl-[acp] methyl ester + NADPH + H+ <=> 3-Hydroxypimeloyl-[acp] methyl ester + NADP+ (R10120, EC 1.1.1.100). Catalysed by 3-oxoacyl-[acyl-carrier protein] reductase: AL483_05340, AL483_05645, AL483_11030.
Step 8: 3-Hydroxypimeloyl-[acp] methyl ester <=> Enoylpimeloyl-[acp] methyl ester. 3-Hydroxypimeloyl-[acp] methyl ester <=> Enoylpimeloyl-[acp] methyl ester + H2O (R10121, EC 4.2.1.59). Catalysed by 3-hydroxyacyl-[acyl-carrier-protein] dehydratase: fabZ.
Step 9: Enoylpimeloyl-[acp] methyl ester <=> Pimeloyl-[acyl-carrier protein] methyl ester. Enoylpimeloyl-[acp] methyl ester + NADPH + H+ <=> Pimeloyl-[acyl-carrier protein] methyl ester + NADP+ (R10122, EC 1.3.1.10). Catalysed by enoyl-[acyl-carrier protein] reductase I: fabI.
Step 10: Pimeloyl-[acyl-carrier protein] methyl ester <=> Pimeloyl-[acyl-carrier protein]. Reaction R09725. No gene is listed for this step.

[Reaction sequence 49 (genes listed for only part of it)]
Step 1: Sulfur-carrier protein <=> Adenylyl-[sulfur-carrier protein]. Sulfur-carrier protein + ATP <=> Adenylyl-[sulfur-carrier protein] + Diphosphate (R07459, EC 2.7.7.73). Catalysed by sulfur carrier protein ThiS adenylyltransferase: AL483_11970.
Step 2: Adenylyl-[sulfur-carrier protein] <=> Thiocarboxy-[sulfur-carrier protein]. [Enzyme]-S-sulfanylcysteine + Adenylyl-[sulfur-carrier protein] + Reduced acceptor <=> AMP + Thiocarboxy-[sulfur-carrier protein] + [Enzyme]-cysteine + Acceptor (R07461, EC 2.8.1.4). Catalysed by tRNA uracil 4-sulfurtransferase: AL483_03345.
Step 3: New starting compound: Glycine <=> Iminoglycine. Glycine + Oxygen <=> Iminoglycine + Hydrogen peroxide (R07463, EC 1.4.3.19). Catalysed by glycine oxidase: AL483_11985.
Step 4: 1-Deoxy-D-xylulose 5-phosphate + Iminoglycine + Thiocarboxy-[sulfur-carrier protein] <=> 2-[(2R,5Z)-2-Carboxy-4-methylthiazol-5(2H)-ylidene]ethyl phosphate. 1-Deoxy-D-xylulose 5-phosphate + Iminoglycine + Thiocarboxy-[sulfur-carrier protein] <=> 2-[(2R,5Z)-2-Carboxy-4-methylthiazol-5(2H)-ylidene]ethyl phosphate + Sulfur-carrier protein + 2 H2O (R10247, EC 2.8.1.10). Catalysed by thiazole synthase: AL483_11975.
Step 5: 2-[(2R,5Z)-2-Carboxy-4-methylthiazol-5(2H)-ylidene]ethyl phosphate <=> 2-(2-Carboxy-4-methylthiazol-5-yl)ethyl phosphate (R09977, EC 5.3.99.10). Catalysed by thiazole tautomerase (transcriptional regulator TenI): AL483_11990.
Step 6: New starting compound: Aminoimidazole ribotide <=> 4-Amino-2-methyl-5-(phosphooxymethyl)pyrimidine. Aminoimidazole ribotide + S-Adenosyl-L-methionine <=> 4-Amino-2-methyl-5-(phosphooxymethyl)pyrimidine + 5'-Deoxyadenosine + L-Methionine + Formate + CO (R03472, EC 4.1.99.17). Catalysed by phosphomethylpyrimidine synthase: AL483_07005.
Step 7: 4-Amino-2-methyl-5-(phosphooxymethyl)pyrimidine <=> 4-Amino-5-hydroxymethyl-2-methylpyrimidine diphosphate. Reaction R04509 (thiD), as in step 3 of reaction sequence 32.
Step 8: 4-Amino-5-hydroxymethyl-2-methylpyrimidine diphosphate + 2-(2-Carboxy-4-methylthiazol-5-yl)ethyl phosphate <=> Thiamin monophosphate. 4-Amino-5-hydroxymethyl-2-methylpyrimidine diphosphate + 2-(2-Carboxy-4-methylthiazol-5-yl)ethyl phosphate <=> Thiamin monophosphate + Diphosphate + CO2 (R10712, EC 2.5.1.3). Catalysed by thiamine-phosphate pyrophosphorylase: AL483_01910.
Step 9: Thiamin monophosphate <=> Thiamin diphosphate. Reaction R00617. No gene is listed for this step.

[Reaction sequence 50 (genes listed for only part of it)]
Step 1: L-Glutamyl-tRNA(Glu) <=> (S)-4-Amino-5-oxopentanoate. Reaction R04109 (AL483_03550), as in step 1 of reaction sequence 9.
Step 2: (S)-4-Amino-5-oxopentanoate <=> 5-Aminolevulinate. Reaction R02272 (AL483_02595, hemL), as in step 2 of reaction sequence 9.
Step 3: 5-Aminolevulinate <=> Porphobilinogen. Reaction R00036 (AL483_03570), as in step 3 of reaction sequence 9.
Step 4: Porphobilinogen <=> Hydroxymethylbilane. Reaction R00084 (AL483_03560), as in step 4 of reaction sequence 9.
Step 5: Hydroxymethylbilane <=> Uroporphyrinogen III. Reaction R03165 (AL483_03565), as in step 5 of reaction sequence 9.
Step 6: Uroporphyrinogen III <=> Precorrin 2. 2 S-Adenosyl-L-methionine + Uroporphyrinogen III <=> 2 S-Adenosyl-L-homocysteine + Precorrin 2 (R03194, EC 2.1.1.107). Catalysed by uroporphyrin-III C-methyltransferase: cobA (AL483_00345), cobA (AL483_09585).
Step 7: Precorrin 2 <=> Sirohydrochlorin. Precorrin 2 + NAD+ <=> Sirohydrochlorin + NADH + H+ (R03947, EC 1.3.1.76). Catalysed by precorrin-2 dehydrogenase: AL483_00330.
Step 8: Sirohydrochlorin <=> Siroheme. Reaction R02864. No gene is listed for this step.

[Reaction sequence 51 (genes listed for only part of it)]
Step 1: Phosphoenolpyruvate + D-Erythrose 4-phosphate <=> 2-Dehydro-3-deoxy-D-arabino-heptonate 7-phosphate. Phosphoenolpyruvate + D-Erythrose 4-phosphate + H2O <=> 2-Dehydro-3-deoxy-D-arabino-heptonate 7-phosphate + Orthophosphate (R01826, EC 2.5.1.54). Catalysed by 3-deoxy-7-phosphoheptulonate synthase / chorismate mutase: AL483_03240.
Step 2: 2-Dehydro-3-deoxy-D-arabino-heptonate 7-phosphate <=> 3-Dehydroquinate. 2-Dehydro-3-deoxy-D-arabino-heptonate 7-phosphate <=> 3-Dehydroquinate + Orthophosphate (R03083, EC 4.2.3.4). Catalysed by 3-dehydroquinate synthase: AL483_04435.
Step 3: 3-Dehydroquinate <=> 3-Dehydroshikimate. 3-Dehydroquinate <=> 3-Dehydroshikimate + H2O (R03084, EC 4.2.1.10). Catalysed by 3-dehydroquinate dehydratase I: AL483_07500.
Step 4: 3-Dehydroshikimate <=> Shikimate. Shikimate + NADP+ <=> 3-Dehydroshikimate + NADPH + H+ (R02413, EC 1.1.1.25). Catalysed by shikimate dehydrogenase: aroE (AL483_03840).
Step 5: Shikimate <=> Shikimate 3-phosphate. Reaction R02412. No gene is listed for this step.
Step 6: Shikimate 3-phosphate <=> 5-O-(1-Carboxyvinyl)-3-phosphoshikimate. Phosphoenolpyruvate + Shikimate 3-phosphate <=> Orthophosphate + 5-O-(1-Carboxyvinyl)-3-phosphoshikimate (R03460, EC 2.5.1.19). Catalysed by 3-phosphoshikimate 1-carboxyvinyltransferase: aroA (AL483_04440).
Step 7: 5-O-(1-Carboxyvinyl)-3-phosphoshikimate <=> Chorismate. 5-O-(1-Carboxyvinyl)-3-phosphoshikimate <=> Chorismate + Orthophosphate (R01714, EC 4.2.3.5). Catalysed by chorismate synthase: AL483_04430.

[Reaction sequence 52]
Step 1: L-Glutamine <=> Carbamoyl phosphate. 2 ATP + L-Glutamine + HCO3- + H2O <=> 2 ADP + Orthophosphate + L-Glutamate + Carbamoyl phosphate (R00575, EC 6.3.5.5). Catalysed by carbamoyl-phosphate synthase large subunit: AL483_05880; carbamoyl-phosphate synthase small subunit: AL483_05885.
Step 2: Carbamoyl phosphate <=> N-Carbamoyl-L-aspartate. Carbamoyl phosphate + L-Aspartate <=> Orthophosphate + N-Carbamoyl-L-aspartate (R01397, EC 2.1.3.2). Catalysed by aspartate carbamoyltransferase catalytic subunit: AL483_05895.
Step 3: N-Carbamoyl-L-aspartate <=> (S)-Dihydroorotate. (S)-Dihydroorotate + H2O <=> N-Carbamoyl-L-aspartate (R01993, EC 3.5.2.3). Catalysed by dihydroorotase: AL483_05890.
Step 4: (S)-Dihydroorotate <=> Orotate. (S)-Dihydroorotate + NAD+ <=> Orotate + H+ + NADH (R01869, EC 1.3.1.14). Catalysed by dihydroorotate dehydrogenase electron transfer subunit: AL483_05875; dihydroorotate dehydrogenase (NAD+) catalytic subunit: AL483_05870.
Step 5: Orotate + 5-Phospho-alpha-D-ribose 1-diphosphate <=> Orotidine 5'-phosphate. Orotidine 5'-phosphate + Diphosphate <=> Orotate + 5-Phospho-alpha-D-ribose 1-diphosphate (R01870, EC 2.4.2.10). Catalysed by orotate phosphoribosyltransferase: AL483_05860.
Step 6: Orotidine 5'-phosphate <=> UMP. Orotidine 5'-phosphate <=> UMP + CO2 (R00965, EC 4.1.1.23). Catalysed by orotidine-5'-phosphate decarboxylase: AL483_05865.

[Reaction sequence 53 (genes listed for only part of it)]
Step 1: Acetyl-CoA <=> Acetoacetyl-CoA. 2 Acetyl-CoA <=> CoA + Acetoacetyl-CoA (R00238, EC 2.3.1.9). Catalysed by acetyl-CoA C-acetyltransferase: AL483_00400, AL483_11940.
Step 2: Acetoacetyl-CoA + Acetyl-CoA <=> (S)-3-Hydroxy-3-methylglutaryl-CoA. (S)-3-Hydroxy-3-methylglutaryl-CoA + CoA <=> Acetyl-CoA + H2O + Acetoacetyl-CoA (R01978, EC 2.3.3.10). Catalysed by hydroxymethylglutaryl-CoA synthase: AL483_00395.
Step 3: (S)-3-Hydroxy-3-methylglutaryl-CoA <=> (R)-Mevalonate. Reaction R02082. No gene is listed for this step.
Step 4: (R)-Mevalonate <=> (R)-5-Phosphomevalonate. ATP + (R)-Mevalonate <=> ADP + (R)-5-Phosphomevalonate (R02245, EC 2.7.1.36). Catalysed by mevalonate kinase: mvk (AL483_08605).
Step 5: (R)-5-Phosphomevalonate <=> (R)-5-Diphosphomevalonate. ATP + (R)-5-Phosphomevalonate <=> ADP + (R)-5-Diphosphomevalonate (R03245, EC 2.7.4.2). Catalysed by phosphomevalonate kinase: AL483_08595.
Step 6: (R)-5-Diphosphomevalonate <=> Isopentenyl diphosphate. ATP + (R)-5-Diphosphomevalonate <=> ADP + Orthophosphate + Isopentenyl diphosphate + CO2 (R01121, EC 4.1.1.33). Catalysed by diphosphomevalonate decarboxylase: mvaD (AL483_08600).
Step 7: Isopentenyl diphosphate <=> Dimethylallyl diphosphate (R01123, EC 5.3.3.2). Catalysed by isopentenyl-diphosphate Delta-isomerase: AL483_00585.

[Reaction sequence 54 (genes listed for only part of it)]
Step 1: Oxaloacetate + Propanoyl-CoA <=> 2-Methylcitrate. 2-Methylcitrate + CoA <=> Propanoyl-CoA + Oxaloacetate + H2O (R00931, EC 2.3.3.5). Catalysed by 2-methylcitrate synthase: AL483_03445.
Step 2: 2-Methylcitrate <=> 2-Methyl-trans-aconitate. Reaction R11263. No gene is listed for this step.
Step 3: 2-Methyl-trans-aconitate <=> (Z)-But-2-ene-1,2,3-tricarboxylate. Reaction R11264. No gene is listed for this step.
Step 4: (Z)-But-2-ene-1,2,3-tricarboxylate <=> (2S,3R)-3-Hydroxybutane-1,2,3-tricarboxylate. (2S,3R)-3-Hydroxybutane-1,2,3-tricarboxylate <=> (Z)-But-2-ene-1,2,3-tricarboxylate + H2O (R04425, EC 4.2.1.99). Catalysed by aconitate hydratase A / 2-methylisocitrate dehydratase: acnA.
Step 5: (2S,3R)-3-Hydroxybutane-1,2,3-tricarboxylate <=> Succinate. Reaction R00409. No gene is listed for this step.
Step 6: Succinate <=> Fumarate. Reaction R02164 (AL483_06125, AL483_06120, AL483_06130), as in step 8 of reaction sequence 2.
Step 7: Fumarate <=> (S)-Malate. Reaction R01082 (fumC), as in step 9 of reaction sequence 2.
Step 8: (S)-Malate <=> Oxaloacetate. Reaction R00342 (mdh), as in step 10 of reaction sequence 2. Alternatively: Reaction R00361 (mqo), as in step 10 of reaction sequence 2.

[Reaction sequence 55 (genes listed for only part of it)]
Step 1: D-Gluconic acid <=> 2-Dehydro-3-deoxy-D-gluconate. Reaction R01538. No gene is listed for this step.
Step 2: 2-Dehydro-3-deoxy-D-gluconate <=> 2-Dehydro-3-deoxy-6-phospho-D-gluconate. ATP + 2-Dehydro-3-deoxy-D-gluconate <=> ADP + 2-Dehydro-3-deoxy-6-phospho-D-gluconate (R01541, EC 2.7.1.45). Catalysed by 2-dehydro-3-deoxygluconokinase: AL483_12135.
Step 3: 2-Dehydro-3-deoxy-6-phospho-D-gluconate <=> D-Glyceraldehyde 3-phosphate + Pyruvate (R05605, EC 4.1.2.14). Catalysed by 2-dehydro-3-deoxyphosphogluconate aldolase / (4S)-4-hydroxy-2-oxoglutarate aldolase: AL483_12130.
Step 4: D-Glyceraldehyde 3-phosphate <=> 3-Phospho-D-glyceroyl phosphate. Reaction R01061 (gap, AL483_03480), as in step 6 of reaction sequence 5. Alternatively: Reaction R01063 (AL483_03480), as in step 6 of reaction sequence 5.
Step 5: 3-Phospho-D-glyceroyl phosphate <=> 3-Phospho-D-glycerate. Reaction R01512 (pgk), as in step 7 of reaction sequence 5.

[Reaction sequence 56 (genes listed for only part of it)]
Step 1: L-Methionine <=> S-Adenosyl-L-methionine. Orthophosphate + Diphosphate + S-Adenosyl-L-methionine <=> ATP + L-Methionine + H2O (R00177, EC 2.5.1.6). Catalysed by S-adenosylmethionine synthetase: AL483_03025.
Step 2: S-Adenosyl-L-methionine <=> S-Adenosyl-L-homocysteine. Reaction R10404. No gene is listed for this step.
Step 3: S-Adenosyl-L-homocysteine <=> S-Ribosyl-L-homocysteine. S-Adenosyl-L-homocysteine + H2O <=> S-Ribosyl-L-homocysteine + Adenine (R00194, EC 3.2.2.9). Catalysed by adenosylhomocysteine nucleosidase: AL483_03825.
Step 4: S-Ribosyl-L-homocysteine <=> L-Homocysteine. S-Ribosyl-L-homocysteine <=> (S)-4,5-Dihydroxypentane-2,3-dione + L-Homocysteine (R01291, EC 4.4.1.21). Catalysed by S-ribosylhomocysteine lyase: AL483_01690.
Step 5: L-Homocysteine <=> L-Cystathionine. O-Acetyl-L-serine + L-Homocysteine <=> L-Cystathionine + Acetate (R10305, EC 2.5.1.134). Catalysed by cystathionine beta-synthase (O-acetyl-L-serine): AL483_09475.
Step 6: L-Cystathionine <=> L-Cysteine. L-Cystathionine + H2O <=> L-Cysteine + Ammonia + 2-Oxobutanoate (R01001, EC 4.4.1.1). Catalysed by cystathionine gamma-lyase / homocysteine desulfhydrase: AL483_09470.

[Reaction sequence 57 (genes listed for only part of it)]
Step 1: UDP <=> dUDP. Reaction R02018 (AL483_07940, nrdF), as in step 7 of reaction sequence 10.
Step 2: dUDP <=> dUTP. Reaction R02331 (AL483_04425), as in step 8 of reaction sequence 10.
Step 3: dUTP <=> dUMP. Reaction R02100. No gene is listed for this step.
Step 4: dUMP <=> dTMP. dUMP + 5,10-Methylenetetrahydrofolate <=> Dihydrofolate + dTMP (R02101, EC 2.1.1.45). Catalysed by thymidylate synthase: AL483_04580.
Step 5: dTMP <=> dTDP. ATP + dTMP <=> ADP + dTDP (R02094, EC 2.7.4.9). Catalysed by dTMP kinase: AL483_09315.
Step 6: dTDP <=> dTTP. ATP + dTDP <=> ADP + dTTP (R02093, EC 2.7.4.6). Catalysed by nucleoside-diphosphate kinase: AL483_04425.

[Reaction sequence 58 (genes listed for only part of it)]
Step 1: D-Glucuronate <=> D-Fructuronate (R01482, EC 5.3.1.12). Catalysed by glucuronate isomerase: AL483_12145.
Step 2: D-Fructuronate <=> D-Mannonate. Reaction R02454. No gene is listed for this step.
Step 3: D-Mannonate <=> 2-Dehydro-3-deoxy-D-gluconate. D-Mannonate <=> 2-Dehydro-3-deoxy-D-gluconate + H2O (R05606, EC 4.2.1.8). Catalysed by mannonate dehydratase: AL483_12150.
Step 4: 2-Dehydro-3-deoxy-D-gluconate <=> 2-Dehydro-3-deoxy-6-phospho-D-gluconate. Reaction R01541 (AL483_12135), as in step 2 of reaction sequence 55.
Step 5: 2-Dehydro-3-deoxy-6-phospho-D-gluconate <=> Pyruvate + D-Glyceraldehyde 3-phosphate. Reaction R05605 (AL483_12130), as in step 3 of reaction sequence 55.

[Reaction sequence 59]
Step 1: Chorismate <=> Prephenate (R01715, EC 5.4.99.5). Catalysed by chorismate mutase: AL483_03660; 3-deoxy-7-phosphoheptulonate synthase / chorismate mutase: AL483_03240.
Step 2: Prephenate <=> Phenylpyruvate. Prephenate <=> Phenylpyruvate + H2O + CO2 (R01373, EC 4.2.1.51). Catalysed by prephenate dehydratase: AL483_02360.
Step 3: Phenylpyruvate <=> L-Phenylalanine. L-Phenylalanine + 2-Oxoglutarate <=> Phenylpyruvate + L-Glutamate (R00694, EC 2.6.1.9). Catalysed by histidinol-phosphate aminotransferase: AL483_06825, hisC.

[Reaction sequence 60]
Step 1: Chorismate <=> Prephenate. Reaction R01715 (AL483_03660, AL483_03240), as in step 1 of reaction sequence 59.
Step 2: Prephenate <=> 3-(4-Hydroxyphenyl)pyruvate. Prephenate + NAD+ <=> 3-(4-Hydroxyphenyl)pyruvate + CO2 + NADH + H+ (R01728, EC 1.3.1.12). Catalysed by prephenate dehydrogenase: AL483_04885.
Step 3: 3-(4-Hydroxyphenyl)pyruvate <=> L-Tyrosine. L-Tyrosine + 2-Oxoglutarate <=> 3-(4-Hydroxyphenyl)pyruvate + L-Glutamate (R00734, EC 2.6.1.9). Catalysed by histidinol-phosphate aminotransferase: AL483_06825, hisC.

[Reaction sequence 61 (genes listed for only part of it)]
Step 1: L-Glutamate <=> 4-Aminobutanoate. Reaction R00261. No gene is listed for this step.
Step 2: 4-Aminobutanoate <=> Succinate semialdehyde. 4-Aminobutanoate + 2-Oxoglutarate <=> Succinate semialdehyde + L-Glutamate (R01648, EC 2.6.1.19). Catalysed by 4-aminobutyrate aminotransferase / (S)-3-amino-2-methylpropionate transaminase / 5-aminovalerate transaminase: AL483_10635.
Step 3: Succinate semialdehyde <=> Succinate. Succinate semialdehyde + NAD+ + H2O <=> Succinate + NADH + H+ (R00713, EC 1.2.1.16). Catalysed by succinate-semialdehyde dehydrogenase / glutarate-semialdehyde dehydrogenase: AL483_10625. Alternatively: Succinate semialdehyde + NADP+ + H2O <=> Succinate + NADPH + H+ (R00714, EC 1.2.1.16, 1.2.1.79). Catalysed by succinate-semialdehyde dehydrogenase / glutarate-semialdehyde dehydrogenase: AL483_10625.

[Reaction sequence 62 (genes listed for only part of it)]
Step 1: Pyruvate <=> (R)-2-Methylmalate. Reaction R07399. No gene is listed for this step.

Name of this pathway: Metabolic pathways - Staphylococcus simulans
KEGG pathway ssif01100
